One subsystem of AGORA2 Escherichia coli BCE002 MS12, a genome-scale metabolic model of Escherichia coli BCE002 MS12, version 2.01: 17 reactions and 36 genes.

- (S)-propane-1,2-diol -> H2O + Propanal in the cytosol. S Propane 1 2 diol dehydratase (EC 4.2.1.28), encoded by (ECBCE002MS12_RS12920 or WP_001256917.1) or (WP_001090583.1 or ECBCE002MS12_RS12910) or (WP_000405033.1 or ECBCE002MS12_RS12915).
- 2-Hydroxybutyrate + NAD+ <-> 2-Oxobutanoate + H+ + NADH in the cytosol. 2-Hydroxybutyrate:NAD+ Oxidoreductase (EC 1.1.1.27), encoded by ECBCE002MS12_RS04185.
- 2-Oxobutanoate + CoA -> Formate + Propanoyl-CoA in the cytosol. 2-Oxobutanoate formate lyase (EC 2.3.1.54), encoded by (ECBCE002MS12_RS02465 or ECBCE002MS12_RS06595 or ECBCE002MS12_RS18265) or ECBCE002MS12_RS06595.
- H2O + Oxaloacetate + Propanoyl-CoA -> 2-methylcitrate(3-) + CoA + H+ in the cytosol. 2-Methylcitrate Synthase (EC 2.3.3.5), encoded by (ECBCE002MS12_RS20375 or WP_001285909.1) or ECBCE002MS12_RS02225.
- 2-methylcitrate(3-) -> (Z)-but-2-ene-1,2,3-tricarboxylate + H2O in the cytosol. 2-methylcitrate dehydratase (EC 4.2.1.79), encoded by ECBCE002MS12_RS20370 or WP_001275861.1.
- (Z)-but-2-ene-1,2,3-tricarboxylate + H2O -> (2S,3R)-3-hydroxybutane-1,2,3-tricarboxylate in the cytosol. 2-methylisocitrate dehydratase (EC 4.2.1.99), no gene assigned.
- (2S,3R)-3-hydroxybutane-1,2,3-tricarboxylate <-> Pyruvate + Succinate in the cytosol. methylisocitrate lyase (EC 4.1.3.30), encoded by WP_000052173.1 or ECBCE002MS12_RS20380.
- Malonyl-CoA + Pyruvate <-> Acetyl-CoA + Oxaloacetate in the cytosol. Malonyl CoA pyruvate carboxytransferase, encoded by ECBCE002MS12_RS01210.
- (S)-methylmalonyl-CoA(5-) + Pyruvate <-> Oxaloacetate + Propanoyl-CoA in the cytosol. S 2 Methyl 3 oxopropanoyl CoA pyruvate carboxyltransferase, encoded by ECBCE002MS12_RS01210.
- phosphate + Propanoyl-CoA -> CoA + Propanoyl phosphate in the cytosol. Phosphate acetyltransferase (EC 2.3.1.8), encoded by ECBCE002MS12_RS11235 or WP_001665590.1 or WP_000086722.1.
- ADP + Propanoyl phosphate <-> ATP + Propionate in the cytosol. Propionate kinase (EC 2.7.2.1), encoded by (ECBCE002MS12_RS11240 or ECBCE002MS12_RS06590 or WP_000095707.1) or ECBCE002MS12_RS06590 or ECBCE002MS12_RS06590.
- ATP + CoA + Propionate -> ADP + phosphate + Propanoyl-CoA in the cytosol. Acetate Coenzyme A Ligase (ADP-Forming) (EC 6.2.1.13), encoded by (WP_000078239.1 or ECBCE002MS12_RS01920) and (WP_000010270.1 or ECBCE002MS12_RS20365).
- ATP + CoA + Propionate -> AMP + Propanoyl-CoA + Diphosphate in the cytosol. Acetyl Coenzyme A Synthase (Propionate) (EC 6.2.1.17), encoded by ECBCE002MS12_RS20365 or WP_000010270.1.
- 3-hydroxypropionate + NAD+ <-> H+ + 3-oxopropanoate + NADH in the cytosol. 3-Hydroxypropionate Dehydrogenase (EC 1.1.1.59), encoded by ECBCE002MS12_RS14355.
- CoA + 3-oxopropanoate + NADP+ <-> H+ + Malonyl-CoA + NADPH in the cytosol. 3-Oxopropanoate:NADP+ oxidoreductase (decarboxylating, CoA-acetylating), encoded by WP_000799956.1 or ECBCE002MS12_RS05360 or WP_001289162.1.
- Acetoacetate + ATP + CoA -> Acetoacetyl-CoA + AMP + Diphosphate in the cytosol. Acetoacetyl Coenzyme A:Acetate Coa-Transferase (EC 6.2.1.16), encoded by unknown gene and (WP_001295492.1 or ECBCE002MS12_RS01030).
- Succinyl-CoA <-> (R)-methylmalonyl-CoA(5-) in the cytosol. Methylmalonyl-CoA mutase (EC 5.4.99.2), encoded by WP_000073243.1 or ECBCE002MS12_RS07710.

Genes: ECBCE002MS12_RS12920, WP_001256917.1, WP_001090583.1, ECBCE002MS12_RS12910, WP_000405033.1, ECBCE002MS12_RS12915, ECBCE002MS12_RS04185, ECBCE002MS12_RS14355, WP_001295492.1, ECBCE002MS12_RS01030, WP_000078239.1, ECBCE002MS12_RS01920, WP_000010270.1, ECBCE002MS12_RS20365, ECBCE002MS12_RS01210, ECBCE002MS12_RS20370, WP_001275861.1, WP_000052173.1, ECBCE002MS12_RS20380, ECBCE002MS12_RS20375, WP_001285909.1, ECBCE002MS12_RS02225, WP_000073243.1, ECBCE002MS12_RS07710, WP_000799956.1, ECBCE002MS12_RS05360, WP_001289162.1, ECBCE002MS12_RS02465, ECBCE002MS12_RS06595, ECBCE002MS12_RS18265, ECBCE002MS12_RS11240, ECBCE002MS12_RS06590, WP_000095707.1, ECBCE002MS12_RS11235, WP_001665590.1, WP_000086722.1

Subsystem: Propanoate metabolism